Pathway: Polyketide sugar unit biosynthesis - Escherichia coli O104:H4 2009EL-2050 (EAEC)
KEGG pathway esm00523
Organism: Escherichia coli O104:H4 2009EL-2050 (EAEC) (Prokaryotes > Bacteria > Enterobacteria > Escherichia)
Projected from a reference pathway through KEGG orthologs, so not all of it need apply to this organism.
Class: Metabolism > Metabolism of terpenoids and polyketides

dTDP-L-Rha biosynthesis, Glc-1P => dTDP-L-Rha (module M00793, partly present):
(1) D-Glucose 1-phosphate => dTDP-glucose. dTTP + D-Glucose 1-phosphate <=> Diphosphate + dTDP-glucose (R02328, EC 2.7.7.24). Catalysed by glucose-1-phosphate thymidylyltransferase: O3M_24840.
(2) dTDP-glucose => dTDP-4-oxo-6-deoxy-D-glucose. dTDP-glucose <=> dTDP-4-oxo-6-deoxy-D-glucose + H2O (R06513, EC 4.2.1.46). Catalysed by dTDP-glucose 4,6-dehydratase: O3M_24845.
(3) dTDP-4-oxo-6-deoxy-D-glucose => dTDP-4-dehydro-beta-L-rhamnose. Reaction R06514. No gene is listed for this step.
(4) dTDP-4-dehydro-beta-L-rhamnose => dTDP-L-rhamnose. Reaction R02777. No gene is listed for this step.

Compounds on the reference map, across all species:
D-Glucose 1-phosphate; dTDP-4-dehydro-beta-L-rhamnose; dTDP-glucose; dTDP-6-deoxy-beta-L-talose; dTDP-L-rhamnose; dTDP-4-amino-4,6-dideoxy-D-glucose; dTDP-D-glucuronate; dTDP-3,4-dioxo-2,6-dideoxy-D-glucose; dTDP-D-fucose; dTDP-4-dimethylamino-4,6-dideoxy-5-C-methyl-D-allose; dTDP-4-oxo-5-C-methyl-L-rhamnose; dTDP-4-amino-4,6-dideoxy-5-C-methyl-D-allose; dTDP-4-oxo-6-deoxy-D-glucose; dTDP-3-oxo-6-deoxy-D-glucose; dTDP-3-oxo-4,6-dideoxy-D-glucose; dTDP-3-amino-3,4,6-trideoxy-D-glucose; dTDP-D-desosamine; dTDP-6-deoxy-D-allose; dTDP-3-methyl-4-oxo-2,6-dideoxy-L-allose; dTDP-L-mycarose; Maltol; dTDP-L-megosamine; dTDP-L-olivose; dTDP-L-oleandrose; dTDP-4-oxo-2,6-dideoxy-D-glucose; dTDP-3-amino-3,6-dideoxy-D-glucose; dTDP-4-oxo-6-deoxy-D-allose; dTDP-4-oxo-2,6-dideoxy-L-mannose; dTDP-4-oxo-2,6-dideoxy-D-allose; dTDP-D-mycaminose; dTDP-3-amino-2,3,6-trideoxy-4-keto-D-glucose; dTDP-5-dimethyl-L-lyxose; dTDP-3-oxo-2,6-dideoxy-D-glucose; dTDP-2,6-dideoxy-D-kanosamine; dTDP-D-angolosamine; dTDP-4-oxo-2,3,6-trideoxy-D-glucose; dTDP-4-amino-2,3,4,6-tetradeoxy-D-glucose; dTDP-D-forosamine; dTDP-3-methyl-4-oxo-2,6-dideoxy-D-glucose; dTDP-3-amino-3,6-dideoxy-alpha-D-galactopyranose; dTDP-3-dimethylamino-3,6-dideoxy-alpha-D-galactopyranose; dTDP-3-dehydro-6-deoxy-alpha-D-galactopyranose; dTDP-3-acetamido-3,6-dideoxy-alpha-D-galactopyranose; dTDP-alpha-D-fucofuranose; dTDP-3-O-methyl-4-oxo-2,6-dideoxy-L-mannose; dTDP-3-N,N-dimethylamino-2,3,6-trideoxy-4-keto-D-glucose; dTDP-3-N,N-dimethylamino-4-oxo-2,3,6-trideoxy-L-allose; dTDP-4-hydroxyamino-4,6-dideoxy-alpha-D-glucose; dTDP-4-deoxy-4-thio-alpha-D-digitoxose; dTDP-3-O-methyl-beta-L-rhamnose; dTDP-4-oxo-alpha-D-xylose; dTDP-4-oxo-2-deoxy-alpha-D-pentos-2-ene; dTDP-4-oxo-2-deoxy-beta-L-xylose; dTDP-4-amino-2,4-dideoxy-beta-L-xylose; dTDP-4-methylamino-2,4-dideoxy-beta-L-xylose; dTDP-4-ethylamino-3-O-methyl-2,4-dideoxy-L-threo-pentopyranose; dTDP-3-methyl-4-oxo-alpha-D-ribopyranose; dTDP-madurosamine

Related pathways:
* Novobiocin biosynthesis; Amino sugar and nucleotide sugar metabolism; Streptomycin biosynthesis
